E. coli iAF1260 (cslavenc/allofbiologyateth): Murein Recycling
Organism: Escherichia coli str. K-12 substr. MG1655
38 reactions and 28 genes.

- D-Alanyl-D-alanine + H2O -> 2 D-Alanine in the cytosol. D-alanine-D-alanine dipeptidase (EC 3.4.17.14), encoded by ddpX.
- H2O + two disacharide linked murein units, tripeptide crosslinked tetrapeptide (A2pm->D-ala) (middle of chain) -> two linked disacharide tetrapeptide and tripeptide murein units (uncrosslinked, middle of chain) in the periplasm. murein D,D-endopeptidase (murein3px4p) (periplasm), encoded by (dacB) or (pbpG) or (mepA).
- two linked disacharide tetrapeptide and tripeptide murein units (uncrosslinked, middle of chain) -> N-Acetyl-D-glucosamine(anhydrous)N-Acetylmuramyl-tripeptide + N-Acetyl-D-glucosamine(anhydrous)N-Acetylmuramyl-tetrapeptide in the periplasm. murein lytic transglycosylase (murein4p3p) (periplasm), encoded by (mltB) or (mltC) or (mltA) or (slt) or (emtA).
- N-Acetyl-D-glucosamine(anhydrous)N-Acetylmuramyl-tripeptide + H2O -> L-alanine-D-glutamate-meso-2,6-diaminoheptanedioate + N-Acetyl-D-glucosamine(anhydrous)N-Acetylmuramic acid in the periplasm. N-Acetyl-D-glucosamine(anhydrous)N-Acetylmuramyl-tripeptide amidase (periplasm), encoded by (amiA) or (amiB) or (amiC).
- L-alanine-D-glutamate-meso-2,6-diaminoheptanedioate [periplasm] + ATP [cytosol] + H2O [cytosol] -> L-alanine-D-glutamate-meso-2,6-diaminoheptanedioate [cytosol] + ADP [cytosol] + H+ [cytosol] + Phosphate [cytosol]. tripeptide (LalaDgluMdap) transport via ABC system (periplasm), encoded by (oppF) and (oppB) and (oppC) and (mppA) and (oppD).
- L-alanine-D-glutamate-meso-2,6-diaminoheptanedioate + H2O -> meso-2,6-Diaminoheptanedioate + L-alanine-D-glutamate in the cytosol. L-alanyl-gamma-D-glutamyl-meso-diaminopimelate hydrolase, encoded by mpaA.
- L-alanine-D-glutamate <-> L-alanine-L-glutamate in the cytosol. L-alanyl-gamma-glutamate epimerase (EC 5.1.1.20), encoded by ycjG.
- L-alanine-L-glutamate + H2O -> L-Alanine + L-Glutamate in the cytosol. L-alanyl-gamma-L-glutamate peptidase (EC 3.4.13.18), encoded by pepD.
- L-alanine-D-glutamate-meso-2,6-diaminoheptanedioate + ATP + UDP-N-acetylmuramate -> ADP + H+ + Phosphate + UDP-N-acetylmuramoyl-L-alanyl-D-gamma-glutamyl-meso-2,6-diaminopimelate in the cytosol. UDP-N-acetylmuramate:L-alanyl-gamma-D-glutamyl-meso-diaminopimelate ligase, encoded by mpl. PMID 8808921.
- N-Acetyl-D-glucosamine(anhydrous)N-Acetylmuramic acid [periplasm] + H+ [periplasm] -> N-Acetyl-D-glucosamine(anhydrous)N-Acetylmuramic acid [cytosol] + H+ [cytosol]. GlcNAc-anhMurNAc transport in via proton symport (periplasm), encoded by ampG.
- N-Acetyl-D-glucosamine(anhydrous)N-Acetylmuramic acid + H2O -> N-Acetyl-D-glucosamine + 1,6-anhydrous-N-Acetylmuramate in the cytosol. N-Acetyl-D-glucosamine(anhydrous)N-Acetylmuramyl beta -1,4-N-acetylglucosaminidase, encoded by nagZ.
- N-Acetyl-D-glucosamine + ATP -> N-Acetyl-D-glucosamine 6-phosphate + ADP + H+ in the cytosol. N-acetylglucosamine kinase (EC 2.7.1.59), encoded by nagK.
- 1,6-anhydrous-N-Acetylmuramate + ATP + H2O -> N-acetylmuramate 6-phosphate + ADP + H+ in the cytosol. _1,6-anhydrous-N-Acetylmuramate kinase, encoded by anmK.
- N-Acetyl-D-glucosamine(anhydrous)N-Acetylmuramyl-tripeptide [periplasm] + H+ [periplasm] -> N-Acetyl-D-glucosamine(anhydrous)N-Acetylmuramyl-tripeptide [cytosol] + H+ [cytosol]. GlcNAc-anhMurNAc tripeptide transport in via proton symport (periplasm), encoded by ampG.
- N-Acetyl-D-glucosamine(anhydrous)N-Acetylmuramyl-tripeptide + H2O -> L-alanine-D-glutamate-meso-2,6-diaminoheptanedioate + N-Acetyl-D-glucosamine(anhydrous)N-Acetylmuramic acid in the cytosol. N-Acetyl-D-glucosamine(anhydrous)N-Acetylmuramyl-tripeptide amidase, encoded by ampD.
- N-Acetyl-D-glucosamine(anhydrous)N-Acetylmuramyl-tripeptide + H2O -> N-Acetyl-D-glucosamine + 1,6-anhydrous-N-Acetylmuramyl-tripeptide in the cytosol. N-Acetyl-D-glucosamine(anhydrous)N-Acetylmuramyl-tripeptide beta -1,4-N-acetylglucosaminidase, encoded by nagZ.
- 1,6-anhydrous-N-Acetylmuramyl-tripeptide + H2O -> L-alanine-D-glutamate-meso-2,6-diaminoheptanedioate + 1,6-anhydrous-N-Acetylmuramate in the cytosol. anhydrous-N-Acetylmuramyl-tripeptide amidase, encoded by ampD.
- N-Acetyl-D-glucosamine(anhydrous)N-Acetylmuramyl-tetrapeptide + H2O -> L-alanine-D-glutamate-meso-2,6-diaminoheptanedioate-D-alanine + N-Acetyl-D-glucosamine(anhydrous)N-Acetylmuramic acid in the periplasm. N-Acetyl-D-glucosamine(anhydrous)N-Acetylmuramyl-tetrapeptide amidase (periplasm), encoded by (amiA) or (amiB) or (amiC).
- L-alanine-D-glutamate-meso-2,6-diaminoheptanedioate-D-alanine + H2O -> L-alanine-D-glutamate-meso-2,6-diaminoheptanedioate + D-Alanine in the periplasm. tetrapeptide L,D-carboxypeptidase (periplasm), no gene assigned.
- L-alanine-D-glutamate-meso-2,6-diaminoheptanedioate-D-alanine [periplasm] + ATP [cytosol] + H2O [cytosol] -> L-alanine-D-glutamate-meso-2,6-diaminoheptanedioate-D-alanine [cytosol] + ADP [cytosol] + H+ [cytosol] + Phosphate [cytosol]. tetrapeptide (LalaDgluMdapDala) transport via ABC system (periplasm), encoded by (oppF) and (oppC) and (oppB) and (oppA) and (oppD).
- L-alanine-D-glutamate-meso-2,6-diaminoheptanedioate-D-alanine + H2O -> L-alanine-D-glutamate-meso-2,6-diaminoheptanedioate + D-Alanine in the cytosol. tetrapeptide L,D-carboxypeptidase, encoded by ldcA.
- L-alanine-D-glutamate-meso-2,6-diaminoheptanedioate-D-alanine + ATP + UDP-N-acetylmuramate -> ADP + H+ + Phosphate + UDP-N-acetylmuramoyl-L-alanyl-D-gamma-glutamyl-meso-2,6-diaminopimelate-D-alanine in the cytosol. UDP-N-acetylmuramate:L-alanyl-gamma-D-glutamyl-meso-diaminopimelate-D-alanine ligase, encoded by mpl. PMID 8808921.
- H2O + UDP-N-acetylmuramoyl-L-alanyl-D-gamma-glutamyl-meso-2,6-diaminopimelate-D-alanine -> D-Alanine + UDP-N-acetylmuramoyl-L-alanyl-D-gamma-glutamyl-meso-2,6-diaminopimelate in the cytosol. UDP-N-acetylmuramoyl-L-alanyl-D-gamma-glutamyl-meso-2,6-diaminopimelate-D-alanine L,D-carboxypeptidase, encoded by ldcA.
- N-Acetyl-D-glucosamine(anhydrous)N-Acetylmuramyl-tetrapeptide + H2O -> D-Alanine + N-Acetyl-D-glucosamine(anhydrous)N-Acetylmuramyl-tripeptide in the periplasm. N-Acetyl-D-glucosamine(anhydrous)N-Acetylmuramyl-tetrapeptide L,D-carboxypeptidase (periplasmic), no gene assigned.
- N-Acetyl-D-glucosamine(anhydrous)N-Acetylmuramyl-tetrapeptide [periplasm] + H+ [periplasm] -> N-Acetyl-D-glucosamine(anhydrous)N-Acetylmuramyl-tetrapeptide [cytosol] + H+ [cytosol]. GlcNAc-anhMurNAc tetrapeptide transport in via proton symport (periplasm), encoded by ampG.
- N-Acetyl-D-glucosamine(anhydrous)N-Acetylmuramyl-tetrapeptide + H2O -> L-alanine-D-glutamate-meso-2,6-diaminoheptanedioate-D-alanine + N-Acetyl-D-glucosamine(anhydrous)N-Acetylmuramic acid in the cytosol. N-Acetyl-D-glucosamine(anhydrous)N-Acetylmuramyl-tetrapeptide amidase, encoded by ampD.
- N-Acetyl-D-glucosamine(anhydrous)N-Acetylmuramyl-tetrapeptide + H2O -> D-Alanine + N-Acetyl-D-glucosamine(anhydrous)N-Acetylmuramyl-tripeptide in the cytosol. N-Acetyl-D-glucosamine(anhydrous)N-Acetylmuramyl-tetrapeptide L,D-carboxypeptidase, encoded by ldcA.
- N-Acetyl-D-glucosamine(anhydrous)N-Acetylmuramyl-tetrapeptide + H2O -> N-Acetyl-D-glucosamine + 1,6-anhydrous-N-Acetylmuramyl-tetrapeptide in the cytosol. N-Acetyl-D-glucosamine(anhydrous)N-Acetylmuramyl-tetrapeptide beta -1,4-N-acetylglucosaminidase, encoded by nagZ.
- 1,6-anhydrous-N-Acetylmuramyl-tetrapeptide + H2O -> L-alanine-D-glutamate-meso-2,6-diaminoheptanedioate-D-alanine + 1,6-anhydrous-N-Acetylmuramate in the cytosol. anhydrous-N-Acetylmuramyl-tetrapeptide amidase, encoded by ampD.
- 1,6-anhydrous-N-Acetylmuramyl-tetrapeptide + H2O -> D-Alanine + 1,6-anhydrous-N-Acetylmuramyl-tripeptide in the cytosol. anhydrous-N-Acetylmuramyl-tetrapeptide L,D-carboxypeptidase, encoded by ldcA.
- H2O + two disacharide linked murein units, pentapeptide crosslinked tetrapeptide (A2pm->D-ala) (middle of chain) -> two linked disacharide pentapeptide and tetrapeptide murein units (uncrosslinked, middle of chain) in the periplasm. murein D,D-endopeptidase (murein5px4p) (periplasm), encoded by (dacB) or (pbpG) or (mepA).
- H2O + three disacharide linked murein units (tetrapeptide crosslinked tetrapeptide (A2pm->D-ala) & tetrapeptide corsslinked tetrapeptide (A2pm->D-ala)) (middle of chain) -> three disacharide linked murein units (tetrapeptide crosslinked tetrapeptide (A2pm->D-ala), one uncrosslinked tetrapaptide) (middle of chain) in the periplasm. murein D,D-endopeptidase (murein4px4px4p) (periplasm), encoded by (dacB) or (pbpG) or (mepA).
- three disacharide linked murein units (tetrapeptide crosslinked tetrapeptide (A2pm->D-ala), one uncrosslinked tetrapaptide) (middle of chain) -> N-Acetyl-D-glucosamine(anhydrous)N-Acetylmuramyl-tetrapeptide + two disacharide linked murein units, tetrapeptide corsslinked tetrapeptide (A2pm->D-ala) (middle of chain) in the periplasm. murein lytic transglycosylase (murein4px4p4p) (periplasm), encoded by (mltA) or (emtA) or (slt) or (mltC) or (mltB).
- H2O + two disacharide linked murein units, tetrapeptide corsslinked tetrapeptide (A2pm->D-ala) (middle of chain) -> two linked disacharide tetrapeptide murein units (uncrosslinked, middle of chain) in the periplasm. murein D,D-endopeptidase (murein4px4p) (periplasm), encoded by (dacB) or (pbpG) or (mepA).
- two linked disacharide tetrapeptide murein units (uncrosslinked, middle of chain) -> 2 N-Acetyl-D-glucosamine(anhydrous)N-Acetylmuramyl-tetrapeptide in the periplasm. murein lytic transglycosylase (murein4p4p) (periplasm), encoded by (mltB) or (mltC) or (mltA) or (slt) or (emtA).
- H2O + two disacharide linked murein units, tripeptide crosslinked tripeptide (A2pm->A2pm) (middle of chain) -> two linked disacharide tripeptide murein units (uncrosslinked, middle of chain) in the periplasm. murein L,D-endopeptidase (murein3px3p) (periplasm), no gene assigned.
- two linked disacharide tripeptide murein units (uncrosslinked, middle of chain) -> 2 N-Acetyl-D-glucosamine(anhydrous)N-Acetylmuramyl-tripeptide in the periplasm. murein lytic transglycosylase (murein3p3p) (periplasm), encoded by (mltB) or (mltC) or (mltA) or (slt) or (emtA).
- H2O + two disacharide linked murein units, pentapeptide corsslinked tripeptide (A2pm->A2pm) (middle of chain) -> two linked disacharide pentapeptide and tripeptide murein units (uncrosslinked, middle of chain) in the periplasm. murein L,D-endopeptidase (murein5px3p) (periplasm), no gene assigned.